Selenocompound metabolism in Methylocystis bryophila
Subsystem of mbry_add_from_modelseed_1 (xinlia/BuildGEM), a genome-scale metabolic model of Methylocystis bryophila. It holds 8 reactions.
The model file names no subsystems; reactions are grouped by the subsystem or pathway that their identifiers have in BiGG, VMH, KEGG or MetaCyc, so a group may be only a fragment of its pathway.

- Selenocysteine + AH2 → L-Alanine + Selenide + A in the cytosol. L-selenocysteine selenide-lyase (L-alanine-forming) (EC 4.4.1.16), no gene assigned.
- Selenide + 3 H2O + 3 NADP → Selenite + 3 NADPH + 4 H+ in the cytosol. Hydrogen selenide:NADP+ oxidoreductase (EC 1.8.1.-, 1.8.1.9), no gene assigned.
- Selenate + ATP → Adenylylselenate + PPi in the cytosol. ATP:selenate adenylyltransferase (EC 2.7.7.4), no gene assigned.
- Selenocystathionine + H2O → Selenohomocysteine + NH3 + Pyruvate in the cytosol. Selenocystathionine L-homocysteine-lyase (deaminating) (EC 4.4.1.8), no gene assigned.
- 5-Methyltetrahydropteroyltri-L-glutamate + Selenohomocysteine → Tetrahydropteroyltri-L-glutamate + Selenomethionine in the cytosol. 5-methyltetrahydropteroyltri-L-glutamate:L-selenohomocysteine Se-methyltransferase (EC 2.1.1.13, 2.1.1.14), no gene assigned.
- Selenomethionine + H2O → Methaneselenol + NH3 + 2-Oxobutyrate in the cytosol. Selenomethionine methanethiol-lyase (deaminating) (EC 4.4.1.1, 4.4.1.11), no gene assigned.
- tRNA(Met) + ATP + 2 H+ + Selenomethionine → Selenomethionyl-tRNA(Met) + PPi + AMP in the cytosol. Selenomethionine:tRNAMet ligase (AMP-forming) (EC 6.1.1.10), no gene assigned.
- Methylselenic acid + 2 NADPH + 3 H+ → 2 H2O + 2 NADP + Methaneselenol in the cytosol. methaneselenol:NADP+ oxidoreductase (EC 1.8.1.9), no gene assigned.